Reactions with no subsystem in an organism or community that the file does not name (part 2 of 4)
Subsystem of unknown_taxon_SEED_model (freiburgermsu/CommScores), a genome-scale metabolic model of an organism or community that the file does not name. It holds 371 reactions and 559 genes.

- L-Glutamate + H+ + L-3-Cyanoalanine => H2O + CO2 + gamma-Glutamyl-3-aminopropiononitrile in the cytosol. gamma glutamyltranspeptidase family protein (EC 2.3.2.2), encoded by SF1_S9_assembly.RAST.CDS.2712.
- H2O + ala-L-Thr-L <=> L-Alanine + L-Threonine in the cytosol. methionyl aminopeptidase, encoded by (SF1_S9_assembly.RAST.CDS.5066 or SF1_S9_assembly.RAST.CDS.5066_mRNA or SF1_S9_assembly.RAST.CDS.5151 or SF1_S9_assembly.RAST.CDS.5151_mRNA) or (SF1_S9_assembly.RAST.CDS.3736 or SF1_S9_assembly.RAST.CDS.3736_mRNA or SF1_S9_assembly.RAST.CDS.4679 or SF1_S9_assembly.RAST.CDS.4679_mRNA) or (SF1_S9_assembly.RAST.CDS.314 or SF1_S9_assembly.RAST.CDS.314_mRNA) or (SF1_S9_assembly.RAST.CDS.122 or SF1_S9_assembly.RAST.CDS.2130) or (SF1_S9_assembly.RAST.CDS.2456 or SF1_S9_assembly.RAST.CDS.2456_mRNA) or (SF1_S9_assembly.RAST.CDS.122 or SF1_S9_assembly.RAST.CDS.2130).
- H2O + Ala-Gln <=> L-Alanine + L-Glutamine in the cytosol. aminopeptidase (EC 3.4.13.18), encoded by (SF1_S9_assembly.RAST.CDS.3736 or SF1_S9_assembly.RAST.CDS.3736_mRNA or SF1_S9_assembly.RAST.CDS.4679 or SF1_S9_assembly.RAST.CDS.4679_mRNA) or (SF1_S9_assembly.RAST.CDS.314 or SF1_S9_assembly.RAST.CDS.314_mRNA) or (SF1_S9_assembly.RAST.CDS.2456 or SF1_S9_assembly.RAST.CDS.2456_mRNA).
- H2O + ala-L-asp-L <=> L-Alanine + L-Aspartate in the cytosol. aminopeptidase (EC 3.4.13.18), encoded by (SF1_S9_assembly.RAST.CDS.5066 or SF1_S9_assembly.RAST.CDS.5066_mRNA or SF1_S9_assembly.RAST.CDS.5151 or SF1_S9_assembly.RAST.CDS.5151_mRNA) or (SF1_S9_assembly.RAST.CDS.3736 or SF1_S9_assembly.RAST.CDS.3736_mRNA or SF1_S9_assembly.RAST.CDS.4679 or SF1_S9_assembly.RAST.CDS.4679_mRNA) or (SF1_S9_assembly.RAST.CDS.314 or SF1_S9_assembly.RAST.CDS.314_mRNA) or (SF1_S9_assembly.RAST.CDS.122 or SF1_S9_assembly.RAST.CDS.2130) or (SF1_S9_assembly.RAST.CDS.2456 or SF1_S9_assembly.RAST.CDS.2456_mRNA) or (SF1_S9_assembly.RAST.CDS.122 or SF1_S9_assembly.RAST.CDS.2130).
- H2O + Ala-His <=> L-Alanine + L-Histidine in the cytosol. aminopeptidase (EC 3.4.13.18), encoded by (SF1_S9_assembly.RAST.CDS.5066 or SF1_S9_assembly.RAST.CDS.5066_mRNA or SF1_S9_assembly.RAST.CDS.5151 or SF1_S9_assembly.RAST.CDS.5151_mRNA) or (SF1_S9_assembly.RAST.CDS.3736 or SF1_S9_assembly.RAST.CDS.3736_mRNA or SF1_S9_assembly.RAST.CDS.4679 or SF1_S9_assembly.RAST.CDS.4679_mRNA) or (SF1_S9_assembly.RAST.CDS.314 or SF1_S9_assembly.RAST.CDS.314_mRNA) or (SF1_S9_assembly.RAST.CDS.122 or SF1_S9_assembly.RAST.CDS.2130) or (SF1_S9_assembly.RAST.CDS.2456 or SF1_S9_assembly.RAST.CDS.2456_mRNA) or (SF1_S9_assembly.RAST.CDS.122 or SF1_S9_assembly.RAST.CDS.2130).
- H2O + H+ + met-L-ala-L <=> L-Alanine + L-Methionine in the cytosol. methionyl aminopeptidase, encoded by (SF1_S9_assembly.RAST.CDS.5066 or SF1_S9_assembly.RAST.CDS.5066_mRNA or SF1_S9_assembly.RAST.CDS.5151 or SF1_S9_assembly.RAST.CDS.5151_mRNA) or (SF1_S9_assembly.RAST.CDS.3736 or SF1_S9_assembly.RAST.CDS.3736_mRNA or SF1_S9_assembly.RAST.CDS.4679 or SF1_S9_assembly.RAST.CDS.4679_mRNA) or (SF1_S9_assembly.RAST.CDS.314 or SF1_S9_assembly.RAST.CDS.314_mRNA) or (SF1_S9_assembly.RAST.CDS.122 or SF1_S9_assembly.RAST.CDS.2130) or (SF1_S9_assembly.RAST.CDS.2456 or SF1_S9_assembly.RAST.CDS.2456_mRNA) or (SF1_S9_assembly.RAST.CDS.122 or SF1_S9_assembly.RAST.CDS.2130).
- H2O + L-Methionine + trdox <=> trdrd + L-Methionine (R)-S-oxide in the cytosol. L methionine thioredoxin disulfide S oxidoreductase L methionine R S oxide forming (EC 1.8.4.14), encoded by SF1_S9_assembly.RAST.CDS.980 or SF1_S9_assembly.RAST.CDS.980_mRNA.
- H2S2O3 + O-Acetyl-L-serine + trdrd => Acetate + H+ + Sulfite + L-Cysteine + trdox in the cytosol. O3 acetyl L serine thiosulfate 2 amino 2 carboxyethyltransferase reducing L cysteine forming (EC 2.5.1.47, 2.5.1.49), encoded by SF1_S9_assembly.RAST.CDS.4859 or SF1_S9_assembly.RAST.CDS.4859_mRNA.
- 3-phosphoadenylylsulfate + glutaredoxin (reduced) <=> Adenosine 3-5-bisphosphate + H+ + Sulfite + glutaredoxin (oxidized) in the cytosol. phosphoadenylyl-sulfate reductase (glutaredoxin) (EC 1.8.4.8), encoded by (SF1_S9_assembly.RAST.CDS.1923 or SF1_S9_assembly.RAST.CDS.1923_mRNA) or (SF1_S9_assembly.RAST.CDS.219 or SF1_S9_assembly.RAST.CDS.219_mRNA) or (SF1_S9_assembly.RAST.CDS.3194 or SF1_S9_assembly.RAST.CDS.3194_mRNA).
- H2O + Adenosine 3-5-bisphosphate => Phosphate + AMP in the cytosol. Adenosine 3 5 bisphosphate 3 phosphohydrolase (EC 3.1.3.7), encoded by SF1_S9_assembly.RAST.CDS.4728 or SF1_S9_assembly.RAST.CDS.4728_mRNA.
- ADP + glutaredoxin (reduced) <=> H2O + dADP + glutaredoxin (oxidized) in the cytosol. ribonucleoside-diphosphate reductase (ADP) (glutaredoxin), encoded by (SF1_S9_assembly.RAST.CDS.1923 or SF1_S9_assembly.RAST.CDS.1923_mRNA) or (SF1_S9_assembly.RAST.CDS.219 or SF1_S9_assembly.RAST.CDS.219_mRNA).
- H+ + dATP + GMP <=> GDP + dADP in the cytosol. guanylate kinase (GMP:dATP), encoded by SF1_S9_assembly.RAST.CDS.3243 or SF1_S9_assembly.RAST.CDS.3243_mRNA.
- CDP + glutaredoxin (reduced) <=> H2O + dCDP + glutaredoxin (oxidized) in the cytosol. ribonucleoside-diphosphate reductase (CDP) (glutaredoxin), encoded by (SF1_S9_assembly.RAST.CDS.1923 or SF1_S9_assembly.RAST.CDS.1923_mRNA) or (SF1_S9_assembly.RAST.CDS.219 or SF1_S9_assembly.RAST.CDS.219_mRNA).
- UDP + glutaredoxin (reduced) <=> H2O + dUDP + glutaredoxin (oxidized) in the cytosol. ribonucleoside-diphosphate reductase (UDP) (glutaredoxin), encoded by (SF1_S9_assembly.RAST.CDS.1923 or SF1_S9_assembly.RAST.CDS.1923_mRNA) or (SF1_S9_assembly.RAST.CDS.219 or SF1_S9_assembly.RAST.CDS.219_mRNA) or (SF1_S9_assembly.RAST.CDS.3194 or SF1_S9_assembly.RAST.CDS.3194_mRNA).
- GDP + glutaredoxin (reduced) <=> H2O + dGDP + glutaredoxin (oxidized) in the cytosol. ribonucleoside-diphosphate reductase (GDP) (glutaredoxin), encoded by SF1_S9_assembly.RAST.CDS.3194 or SF1_S9_assembly.RAST.CDS.3194_mRNA.
- H2O + trdox + Peptide-L-methionine <=> trdrd + Peptide-L-methionine (R)-S-oxide in the cytosol. peptide-methionine:thioredoxin-disulfide S-oxidoreductase (EC 1.8.4.12), encoded by SF1_S9_assembly.RAST.CDS.1312 or SF1_S9_assembly.RAST.CDS.1312_mRNA or SF1_S9_assembly.RAST.CDS.1834 or SF1_S9_assembly.RAST.CDS.1834_mRNA.
- APS + trdrd => AMP + H+ + Sulfite + trdox in the cytosol. AMP sulfite thioredoxin disulfide oxidoreductaseadenosine 5 phosphosulfate forming (EC 1.8.4.10), encoded by SF1_S9_assembly.RAST.CDS.2208 or SF1_S9_assembly.RAST.CDS.2208_mRNA.
- H2O2 + trdrd => 2 H2O + trdox in the cytosol. hydrogen peroxide reductase (thioredoxin) (EC 1.11.1.-), encoded by SF1_S9_assembly.RAST.CDS.2563 or SF1_S9_assembly.RAST.CDS.2563_mRNA.
- H2O + Gly-Met <=> Glycine + L-Methionine in the cytosol. aminopeptidase (EC 3.4.13.18), encoded by (SF1_S9_assembly.RAST.CDS.5066 or SF1_S9_assembly.RAST.CDS.5066_mRNA or SF1_S9_assembly.RAST.CDS.5151 or SF1_S9_assembly.RAST.CDS.5151_mRNA) or (SF1_S9_assembly.RAST.CDS.3736 or SF1_S9_assembly.RAST.CDS.3736_mRNA or SF1_S9_assembly.RAST.CDS.4679 or SF1_S9_assembly.RAST.CDS.4679_mRNA) or (SF1_S9_assembly.RAST.CDS.314 or SF1_S9_assembly.RAST.CDS.314_mRNA) or (SF1_S9_assembly.RAST.CDS.122 or SF1_S9_assembly.RAST.CDS.2130) or (SF1_S9_assembly.RAST.CDS.2456 or SF1_S9_assembly.RAST.CDS.2456_mRNA) or (SF1_S9_assembly.RAST.CDS.122 or SF1_S9_assembly.RAST.CDS.2130).
- H2O + Gly-Leu <=> Glycine + L-Leucine in the cytosol. Gly-Leu aminopeptidase (EC 3.4.11.2), encoded by (SF1_S9_assembly.RAST.CDS.5066 or SF1_S9_assembly.RAST.CDS.5066_mRNA or SF1_S9_assembly.RAST.CDS.5151 or SF1_S9_assembly.RAST.CDS.5151_mRNA) or (SF1_S9_assembly.RAST.CDS.3736 or SF1_S9_assembly.RAST.CDS.3736_mRNA or SF1_S9_assembly.RAST.CDS.4679 or SF1_S9_assembly.RAST.CDS.4679_mRNA) or (SF1_S9_assembly.RAST.CDS.314 or SF1_S9_assembly.RAST.CDS.314_mRNA) or (SF1_S9_assembly.RAST.CDS.122 or SF1_S9_assembly.RAST.CDS.2130) or (SF1_S9_assembly.RAST.CDS.2456 or SF1_S9_assembly.RAST.CDS.2456_mRNA) or (SF1_S9_assembly.RAST.CDS.122 or SF1_S9_assembly.RAST.CDS.2130).
- H2O + gly-asn-L <=> Glycine + L-Asparagine in the cytosol. methionyl aminopeptidase, encoded by (SF1_S9_assembly.RAST.CDS.5066 or SF1_S9_assembly.RAST.CDS.5066_mRNA or SF1_S9_assembly.RAST.CDS.5151 or SF1_S9_assembly.RAST.CDS.5151_mRNA) or (SF1_S9_assembly.RAST.CDS.3736 or SF1_S9_assembly.RAST.CDS.3736_mRNA or SF1_S9_assembly.RAST.CDS.4679 or SF1_S9_assembly.RAST.CDS.4679_mRNA) or (SF1_S9_assembly.RAST.CDS.314 or SF1_S9_assembly.RAST.CDS.314_mRNA) or (SF1_S9_assembly.RAST.CDS.122 or SF1_S9_assembly.RAST.CDS.2130) or (SF1_S9_assembly.RAST.CDS.2456 or SF1_S9_assembly.RAST.CDS.2456_mRNA) or (SF1_S9_assembly.RAST.CDS.122 or SF1_S9_assembly.RAST.CDS.2130).
- NADH + H+ + Menaquinone 8 => NAD + Menaquinol 8 in the cytosol. NADH dehydrogenase (menaquinone-8 & 0 protons) (EC 1.6.5.3), encoded by SF1_S9_assembly.RAST.CDS.1355 or SF1_S9_assembly.RAST.CDS.1355_mRNA or SF1_S9_assembly.RAST.CDS.552 or SF1_S9_assembly.RAST.CDS.552_mRNA.
- DMSO + Menaquinol 8 <=> H2O + Methyl sulfide + Menaquinone 8 in the cytosol. Dimethyl sulfoxide reductase (Menaquinol 8), encoded by SF1_S9_assembly.RAST.CDS.4992 and (SF1_S9_assembly.RAST.CDS.267 or SF1_S9_assembly.RAST.CDS.268 or SF1_S9_assembly.RAST.CDS.441 or SF1_S9_assembly.RAST.CDS.4990 or SF1_S9_assembly.RAST.CDS.597) and (SF1_S9_assembly.RAST.CDS.269 or SF1_S9_assembly.RAST.CDS.4991 or SF1_S9_assembly.RAST.CDS.596) and (SF1_S9_assembly.RAST.CDS.4992 or SF1_S9_assembly.RAST.CDS.4992_mRNA) and (SF1_S9_assembly.RAST.CDS.270 or SF1_S9_assembly.RAST.CDS.595).
- DMSO + 2-Demethylmenaquinol 8 <=> H2O + Methyl sulfide + 2-Demethylmenaquinone 8 in the cytosol. Dimethyl sulfoxide reductase (Demethylmenaquinol 8), encoded by SF1_S9_assembly.RAST.CDS.4992 and (SF1_S9_assembly.RAST.CDS.267 or SF1_S9_assembly.RAST.CDS.268 or SF1_S9_assembly.RAST.CDS.441 or SF1_S9_assembly.RAST.CDS.4990 or SF1_S9_assembly.RAST.CDS.597) and (SF1_S9_assembly.RAST.CDS.269 or SF1_S9_assembly.RAST.CDS.4991 or SF1_S9_assembly.RAST.CDS.596) and (SF1_S9_assembly.RAST.CDS.4992 or SF1_S9_assembly.RAST.CDS.4992_mRNA) and (SF1_S9_assembly.RAST.CDS.270 or SF1_S9_assembly.RAST.CDS.595).
- S-Dihydroorotate + Menaquinone 8 => Orotate + Menaquinol 8 in the cytosol. dihydroorotic acid (menaquinone-8) (EC 1.3.3.1), encoded by SF1_S9_assembly.RAST.CDS.320 or SF1_S9_assembly.RAST.CDS.320_mRNA.
- L-Lactate + Menaquinone 8 => Pyruvate + Menaquinol 8 in the cytosol. L-Lactate dehydrogenase (menaquinone) (EC 1.1.2.3), encoded by (SF1_S9_assembly.RAST.CDS.1073 or SF1_S9_assembly.RAST.CDS.1073_mRNA) or SF1_S9_assembly.RAST.CDS.1073.
- Pyruvate + UTP => UDP + Phosphoenolpyruvate + H+ in the cytosol. UTP pyruvate 2 O phosphotransferase (EC 2.7.1.40), encoded by SF1_S9_assembly.RAST.CDS.1888 or SF1_S9_assembly.RAST.CDS.1888_mRNA or SF1_S9_assembly.RAST.CDS.842 or SF1_S9_assembly.RAST.CDS.842_mRNA.
- Pyruvate + CTP => Phosphoenolpyruvate + H+ + CDP in the cytosol. CTP pyruvate 2 O phosphotransferase (EC 2.7.1.40), encoded by SF1_S9_assembly.RAST.CDS.1888 or SF1_S9_assembly.RAST.CDS.1888_mRNA or SF1_S9_assembly.RAST.CDS.842 or SF1_S9_assembly.RAST.CDS.842_mRNA.
- Glycerol-3-phosphate + CDP-1,2-dioctadecanoylglycerol <=> CMP + Phosphatidylglycerophosphate dioctadecanoyl in the cytosol. Phosphatidylglycerol synthase (n-C18:0) (EC 2.7.8.5), encoded by SF1_S9_assembly.RAST.CDS.478 or SF1_S9_assembly.RAST.CDS.478_mRNA.
- H2O + Phosphatidylglycerophosphate dioctadecanoyl => Phosphate + H+ + Phosphatidylglycerol dioctadecanoyl in the cytosol. phosphatidylglycerol phosphate phosphatase (n-C18:0) (EC 3.1.3.27), encoded by SF1_S9_assembly.RAST.CDS.1720 or SF1_S9_assembly.RAST.CDS.1720_mRNA.
- 2 Phosphatidylglycerol dioctadecanoyl => Glycerol + Stearoylcardiolipin (B. subtilis) in the cytosol. stearoyl-cardiolipin synthase, encoded by unknown gene.
- Glycerol-3-phosphate + Myristoyl-ACP => ACP + 1-tetradecanoyl-sn-glycerol 3-phosphate in the cytosol. glycerol-3-phosphate acyltransferase (C14:0) (EC 2.3.1.15), encoded by SF1_S9_assembly.RAST.CDS.4366 or SF1_S9_assembly.RAST.CDS.4366_mRNA.
- H+ + Myristoyl-ACP + 1-tetradecanoyl-sn-glycerol 3-phosphate => ACP + 1,2-ditetradecanoyl-sn-glycerol 3-phosphate in the cytosol. 1-tetradecanoyl-sn-glycerol 3-phosphate O-acyltransferase (n-C14:0) (EC 2.3.1.51), encoded by SF1_S9_assembly.RAST.CDS.1101.
- CTP + 1,2-ditetradecanoyl-sn-glycerol 3-phosphate => PPi + H+ + CDP-1,2-ditetradecanoylglycerol in the cytosol. CDP-diacylglycerol synthetase (n-C14:0) (EC 2.7.7.41), encoded by SF1_S9_assembly.RAST.CDS.5073 or SF1_S9_assembly.RAST.CDS.5073_mRNA.
- L-Serine + CDP-1,2-ditetradecanoylglycerol => CMP + 2 H+ + phosphatidylserine ditetradecanoyl in the cytosol. Phosphatidylserine syntase (n-C14:0) (EC 2.7.8.8), encoded by SF1_S9_assembly.RAST.CDS.4016 or SF1_S9_assembly.RAST.CDS.4016_mRNA.
- 2 H+ + phosphatidylserine ditetradecanoyl => CO2 + phosphatidylethanolamine ditetradecanoyl in the cytosol. Phosphatidylserine decarboxylase (n-C14:0) (EC 4.1.1.65), encoded by SF1_S9_assembly.RAST.CDS.5344 or SF1_S9_assembly.RAST.CDS.5344_mRNA.
- H2O + CDP-1,2-ditetradecanoylglycerol => CMP + H+ + 1,2-ditetradecanoyl-sn-glycerol 3-phosphate in the cytosol. CDP-Diacylglycerol pyrophostatase (n-C14:0) (EC 3.6.1.26), encoded by SF1_S9_assembly.RAST.CDS.4799 or SF1_S9_assembly.RAST.CDS.4799_mRNA.
- Glycerol-3-phosphate + CDP-1,2-ditetradecanoylglycerol <=> CMP + Phosphatidylglycerophosphate ditetradecanoyl in the cytosol. Phosphatidylglycerol synthase (n-C14:0) (EC 2.7.8.5), encoded by SF1_S9_assembly.RAST.CDS.478 or SF1_S9_assembly.RAST.CDS.478_mRNA.
- H2O + Phosphatidylglycerophosphate ditetradecanoyl => Phosphate + H+ + Phosphatidylglycerol ditetradecanoyl in the cytosol. phosphatidylglycerol phosphate phosphatase (n-C14:0) (EC 3.1.3.27), encoded by SF1_S9_assembly.RAST.CDS.1720 or SF1_S9_assembly.RAST.CDS.1720_mRNA.
- H2O + 1-tetradecanoyl-sn-glycerol 3-phosphate <=> H+ + Glycerol-3-phosphate + Myristic acid in the cytosol. Lysophospholipase L1 (2-acylglycerophosphotidate, n-C14:0) (periplasm) (EC 3.1.1.5), encoded by SF1_S9_assembly.RAST.CDS.3044 or SF1_S9_assembly.RAST.CDS.3044_mRNA.
- Glycerol-3-phosphate + fa1coa => CoA + 1-isotetradecanoyl-sn-glycerol 3-phosphate in the cytosol. isotetradecanoyl-glycerol-3-phosphate O-acyltransferase (EC 2.3.1.15), encoded by SF1_S9_assembly.RAST.CDS.4366 or SF1_S9_assembly.RAST.CDS.4366_mRNA.
- Glycerol-3-phosphate + Myristoyl-CoA => CoA + 1-tetradecanoyl-sn-glycerol 3-phosphate in the cytosol. myristoyl-glycerol-3-phosphate O-acyltransferase (EC 2.3.1.15), encoded by SF1_S9_assembly.RAST.CDS.4366 or SF1_S9_assembly.RAST.CDS.4366_mRNA.
- 2 H+ + Glycerol-3-phosphate + Octadecenoyl-ACP => ACP + 1-octadec-11-enoyl-sn-glycerol 3-phosphate in the cytosol. glycerol-3-phosphate acyltransferase (C18:1) (EC 2.3.1.15), encoded by SF1_S9_assembly.RAST.CDS.4366 or SF1_S9_assembly.RAST.CDS.4366_mRNA.
- H+ + Octadecenoyl-ACP + 1-octadec-11-enoyl-sn-glycerol 3-phosphate => ACP + 1,2-dioctadec-11-enoyl-sn-glycerol 3-phosphate in the cytosol. 1-octadec-7-enoyl-sn-glycerol 3-phosphate O-acyltransferase (n-C18:1) (EC 2.3.1.51), encoded by SF1_S9_assembly.RAST.CDS.1101.
- ATP + 1,2-Diacyl-sn-glycerol dioctadec-11-enoyl <=> ADP + 1,2-dioctadec-11-enoyl-sn-glycerol 3-phosphate in the cytosol. diacylglycerol kinase (n-C18:1) (EC 2.7.1.107), encoded by SF1_S9_assembly.RAST.CDS.4367 or SF1_S9_assembly.RAST.CDS.4367_mRNA.
- CTP + 1,2-dioctadec-11-enoyl-sn-glycerol 3-phosphate => PPi + H+ + CDP-1,2-dioctadec-11-enoylglycerol in the cytosol. CDP-diacylglycerol synthetase (n-C18:1) (EC 2.7.7.41), encoded by SF1_S9_assembly.RAST.CDS.5073 or SF1_S9_assembly.RAST.CDS.5073_mRNA.
- H2O + CDP-1,2-dioctadec-11-enoylglycerol => CMP + H+ + 1,2-dioctadec-11-enoyl-sn-glycerol 3-phosphate in the cytosol. CDP-Diacylglycerol pyrophostatase (n-C18:1) (EC 3.6.1.26), encoded by SF1_S9_assembly.RAST.CDS.4799 or SF1_S9_assembly.RAST.CDS.4799_mRNA.
- L-Serine + CDP-1,2-dioctadec-11-enoylglycerol => CMP + 2 H+ + phosphatidylserine dioctadec-11-enoyl in the cytosol. Phosphatidylserine syntase (n-C18:1) (EC 2.7.8.8), encoded by SF1_S9_assembly.RAST.CDS.4016 or SF1_S9_assembly.RAST.CDS.4016_mRNA.
- 2 H+ + phosphatidylserine dioctadec-11-enoyl => CO2 + phosphatidylethanolamine dioctadec-11-enoyl in the cytosol. Phosphatidylserine decarboxylase (n-C18:1) (EC 4.1.1.65), encoded by SF1_S9_assembly.RAST.CDS.5344 or SF1_S9_assembly.RAST.CDS.5344_mRNA.
- Glycerol-3-phosphate + CDP-1,2-ditetradec-7-enoylglycerol <=> CMP + Phosphatidylglycerophosphate ditetradec-7-enoyl in the cytosol. Phosphatidylglycerol synthase (n-C14:1) (EC 2.7.8.5), encoded by SF1_S9_assembly.RAST.CDS.478 or SF1_S9_assembly.RAST.CDS.478_mRNA.
- H2O + Phosphatidylglycerophosphate ditetradec-7-enoyl => Phosphate + H+ + Phosphatidylglycerol ditetradec-7-enoyl in the cytosol. phosphatidylglycerol phosphate phosphatase (n-C14:1) (EC 3.1.3.27), encoded by SF1_S9_assembly.RAST.CDS.1720 or SF1_S9_assembly.RAST.CDS.1720_mRNA.
- H2O + 2-tetradecanoyl-sn-glycerol 3-phosphate <=> 2 H+ + Glycerol-3-phosphate + Myristic acid in the cytosol. Lysophospholipase L2 (2-acylglycerophosphotidate, n-C14:0) (EC 3.1.1.5), encoded by SF1_S9_assembly.RAST.CDS.3044 or SF1_S9_assembly.RAST.CDS.3044_mRNA.
- H2O + Glycerophosphoserine <=> L-Serine + H+ + Glycerol-3-phosphate in the cytosol. Glycerophosphodiester phosphodiesterase (Glycerophosphoserine) (EC 3.1.4.46), encoded by SF1_S9_assembly.RAST.CDS.3084 or SF1_S9_assembly.RAST.CDS.3084_mRNA.
- L-Serine + CDP-1,2-diisohexadecanoylglycerol => CMP + 2 H+ + Diisohexadecanoylphosphatidylserine in the cytosol. isohexadecanoyl-CDPdiacylglycerol-serine O-phosphatidyltransferase (EC 2.7.8.8), encoded by SF1_S9_assembly.RAST.CDS.4016 or SF1_S9_assembly.RAST.CDS.4016_mRNA.
- 2 H+ + Diisohexadecanoylphosphatidylserine => CO2 + Diisohexadecanoylphosphatidylethanolamine in the cytosol. isohexadecanoyl-phosphatidylserine decarboxylase (EC 4.1.1.65), encoded by SF1_S9_assembly.RAST.CDS.5344 or SF1_S9_assembly.RAST.CDS.5344_mRNA.
- L-Serine + CDP-1,2-diisotetradecanoylglycerol => CMP + 2 H+ + Diisotetradecanoylphosphatidylserine in the cytosol. isotetradecanoyl-CDPdiacylglycerol-serine O-phosphatidyltransferase (EC 2.7.8.8), encoded by SF1_S9_assembly.RAST.CDS.4016 or SF1_S9_assembly.RAST.CDS.4016_mRNA.
- 2 H+ + Diisotetradecanoylphosphatidylserine => CO2 + Diisotetradecanoylphosphatidylethanolamine in the cytosol. isotetradecanoyl-phosphatidylserine decarboxylase (EC 4.1.1.65), encoded by SF1_S9_assembly.RAST.CDS.5344 or SF1_S9_assembly.RAST.CDS.5344_mRNA.
- L-Serine + CDP-1,2-dihexadec-9-enoylglycerol => CMP + 2 H+ + phosphatidylserine dihexadec-9-enoyl in the cytosol. Phosphatidylserine syntase (n-C16:1) (EC 2.7.8.8), encoded by SF1_S9_assembly.RAST.CDS.4016 or SF1_S9_assembly.RAST.CDS.4016_mRNA.
- 2 H+ + phosphatidylserine dihexadec-9-enoyl => CO2 + phosphatidylethanolamine dihexadec-9enoyl in the cytosol. Phosphatidylserine decarboxylase (n-C16:1) (EC 4.1.1.65), encoded by SF1_S9_assembly.RAST.CDS.5344 or SF1_S9_assembly.RAST.CDS.5344_mRNA.
- L-Serine + CDP-1,2-dianteisopentadecanoylglycerol => CMP + 2 H+ + Dianteisopentadecanoylphosphatidylserine in the cytosol. anteisopentadecanoyl-CDPdiacylglycerol-serine O-phosphatidyltransferase (EC 2.7.8.8), encoded by SF1_S9_assembly.RAST.CDS.4016 or SF1_S9_assembly.RAST.CDS.4016_mRNA.
- 2 H+ + Dianteisopentadecanoylphosphatidylserine => CO2 + Dianteisopentadecanoylphosphatidylethanolamine in the cytosol. anteisopentadecanoyl-phosphatidylserine decarboxylase (EC 4.1.1.65), encoded by SF1_S9_assembly.RAST.CDS.5344 or SF1_S9_assembly.RAST.CDS.5344_mRNA.
- L-Serine + CDP-1,2-dianteisoheptadecanoylglycerol => CMP + 2 H+ + Dianteisoheptadecanoylphosphatidylserine in the cytosol. anteisoheptadecanoyl-CDPdiacylglycerol-serine O-phosphatidyltransferase (EC 2.7.8.8), encoded by SF1_S9_assembly.RAST.CDS.4016 or SF1_S9_assembly.RAST.CDS.4016_mRNA.
- 2 H+ + Dianteisoheptadecanoylphosphatidylserine => CO2 + Dianteisoheptadecanoylphosphatidylethanolamine in the cytosol. anteisoheptadecanoyl-phosphatidylserine decarboxylase (EC 4.1.1.65), encoded by SF1_S9_assembly.RAST.CDS.5344 or SF1_S9_assembly.RAST.CDS.5344_mRNA.
- L-Serine + CDP-1,2-dioctadecanoylglycerol => CMP + 2 H+ + phosphatidylserine dioctadecanoyl in the cytosol. Phosphatidylserine syntase (n-C18:0) (EC 2.7.8.8), encoded by SF1_S9_assembly.RAST.CDS.4016 or SF1_S9_assembly.RAST.CDS.4016_mRNA.
- 2 H+ + phosphatidylserine dioctadecanoyl => CO2 + phosphatidylethanolamine dioctadecanoyl in the cytosol. Phosphatidylserine decarboxylase (n-C18:0) (EC 4.1.1.65), encoded by SF1_S9_assembly.RAST.CDS.5344 or SF1_S9_assembly.RAST.CDS.5344_mRNA.
- L-Serine + CDP-1,2-didodecanoylglycerol => CMP + 2 H+ + phosphatidylserine didodecanoyl in the cytosol. Phosphatidylserine syntase (n-C12:0) (EC 2.7.8.8), encoded by SF1_S9_assembly.RAST.CDS.4016 or SF1_S9_assembly.RAST.CDS.4016_mRNA.
- 2 H+ + phosphatidylserine didodecanoyl => CO2 + phosphatidylethanolamine didodecanoyl in the cytosol. Phosphatidylserine decarboxylase (n-C12:0) (EC 4.1.1.65), encoded by SF1_S9_assembly.RAST.CDS.5344 or SF1_S9_assembly.RAST.CDS.5344_mRNA.
- L-Serine + CDP-1,2-diisopentadecanoylglycerol => CMP + 2 H+ + Diisopentadecanoylphosphatidylserine in the cytosol. isopentadecanoyl-CDPdiacylglycerol-serine O-phosphatidyltransferase (EC 2.7.8.8), encoded by SF1_S9_assembly.RAST.CDS.4016 or SF1_S9_assembly.RAST.CDS.4016_mRNA.
- 2 H+ + Diisopentadecanoylphosphatidylserine => CO2 + Diisopentadecanoylphosphatidylethanolamine in the cytosol. isopentadecanoyl-phosphatidylserine decarboxylase (EC 4.1.1.65), encoded by SF1_S9_assembly.RAST.CDS.5344 or SF1_S9_assembly.RAST.CDS.5344_mRNA.
- L-Serine + CDP-1,2-diisoheptadecanoylglycerol => CMP + 2 H+ + Diisoheptadecanoylphosphatidylserine in the cytosol. isoheptadecanoyl-CDPdiacylglycerol-serine O-phosphatidyltransferase (EC 2.7.8.8), encoded by SF1_S9_assembly.RAST.CDS.4016 or SF1_S9_assembly.RAST.CDS.4016_mRNA.
- 2 H+ + Diisoheptadecanoylphosphatidylserine => CO2 + Diisoheptadecanoylphosphatidylethanolamine in the cytosol. isoheptadecanoyl-phosphatidylserine decarboxylase (EC 4.1.1.65), encoded by SF1_S9_assembly.RAST.CDS.5344 or SF1_S9_assembly.RAST.CDS.5344_mRNA.
- L-Serine + CDP-1,2-ditetradec-7-enoylglycerol => CMP + 2 H+ + phosphatidylserine ditetradec-7-enoyl in the cytosol. Phosphatidylserine syntase (n-C14:1) (EC 2.7.8.8), encoded by SF1_S9_assembly.RAST.CDS.4016 or SF1_S9_assembly.RAST.CDS.4016_mRNA.
- 2 H+ + phosphatidylserine ditetradec-7-enoyl => CO2 + phosphatidylethanolamine ditetradec-7-enoyl in the cytosol. Phosphatidylserine decarboxylase (n-C14:1) (EC 4.1.1.65), encoded by SF1_S9_assembly.RAST.CDS.5344 or SF1_S9_assembly.RAST.CDS.5344_mRNA.
- L-Serine + CDP-1,2-dihexadecanoylglycerol => CMP + 2 H+ + phosphatidylserine dihexadecanoyl in the cytosol. Phosphatidylserine syntase (n-C16:0) (EC 2.7.8.8), encoded by SF1_S9_assembly.RAST.CDS.4016 or SF1_S9_assembly.RAST.CDS.4016_mRNA.
- 2 H+ + phosphatidylserine dihexadecanoyl => CO2 + phosphatidylethanolamine dihexadecanoyl in the cytosol. Phosphatidylserine decarboxylase (n-C16:0) (EC 4.1.1.65), encoded by SF1_S9_assembly.RAST.CDS.5344 or SF1_S9_assembly.RAST.CDS.5344_mRNA.
- Glycerol-3-phosphate + fa12coa => CoA + 1-anteisoheptadecanoyl-sn-glycerol 3-phosphate in the cytosol. anteisoheptadecanoyl-glycerol-3-phosphate O-acyltransferase (EC 2.3.1.15), encoded by SF1_S9_assembly.RAST.CDS.4366 or SF1_S9_assembly.RAST.CDS.4366_mRNA.
- H+ + Glycerol-3-phosphate + Palmitoyl-CoA => CoA + 1-hexadecanoyl-sn-glycerol 3-phosphate in the cytosol. glycerol 3 phosphate acyl coa acyltransferase 16 0 (EC 2.3.1.15), encoded by SF1_S9_assembly.RAST.CDS.4366 or SF1_S9_assembly.RAST.CDS.4366_mRNA.
- Glycerol-3-phosphate + CDP-1,2-dianteisoheptadecanoylglycerol <=> CMP + Dianteisoheptadecanoylphosphatidylglycerophosphate in the cytosol. anteisoheptadecanoyl-CDPdiacylglycerol:sn-glycerol-3-phosphate 3-phosphatidyltransferase (EC 2.7.8.5), encoded by SF1_S9_assembly.RAST.CDS.478 or SF1_S9_assembly.RAST.CDS.478_mRNA.
- H2O + Dianteisoheptadecanoylphosphatidylglycerophosphate => Phosphate + H+ + Dianteisoheptadecanoylphosphatidylglycerol in the cytosol. anteisoheptadecanoyl-Phosphatidylglycerophosphate phosphohydrolase (EC 3.1.3.27), encoded by SF1_S9_assembly.RAST.CDS.1720 or SF1_S9_assembly.RAST.CDS.1720_mRNA.
- Glycerol-3-phosphate + CDP-1,2-diisoheptadecanoylglycerol <=> CMP + Diisoheptadecanoylphosphatidylglycerophosphate in the cytosol. isoheptadecanoyl-CDPdiacylglycerol:sn-glycerol-3-phosphate 3-phosphatidyltransferase (EC 2.7.8.5), encoded by SF1_S9_assembly.RAST.CDS.478 or SF1_S9_assembly.RAST.CDS.478_mRNA.
- H2O + Diisoheptadecanoylphosphatidylglycerophosphate => Phosphate + H+ + Diisoheptadecanoylphosphatidylglycerol in the cytosol. isoheptadecanoyl-Phosphatidylglycerophosphate phosphohydrolase (EC 3.1.3.27), encoded by SF1_S9_assembly.RAST.CDS.1720 or SF1_S9_assembly.RAST.CDS.1720_mRNA.
- H2O + 1-hexadec-9-enoyl-sn-glycerol 3-phosphate <=> 2 H+ + Glycerol-3-phosphate + hexadecenoate in the cytosol. Lysophospholipase L1 (2-acylglycerophosphotidate, n-C16:1) (periplasm) (EC 3.1.1.5), encoded by SF1_S9_assembly.RAST.CDS.3044 or SF1_S9_assembly.RAST.CDS.3044_mRNA.
- Glycerol-3-phosphate + CDP-1,2-diisotetradecanoylglycerol <=> CMP + Diisotetradecanoylphosphatidylglycerophosphate in the cytosol. isotetradecanoyl-CDPdiacylglycerol:sn-glycerol-3-phosphate 3-phosphatidyltransferase (EC 2.7.8.5), encoded by SF1_S9_assembly.RAST.CDS.478 or SF1_S9_assembly.RAST.CDS.478_mRNA.
- H2O + Diisotetradecanoylphosphatidylglycerophosphate => Phosphate + H+ + Diisotetradecanoylphosphatidylglycerol in the cytosol. isotetradecanoyl-Phosphatidylglycerophosphate phosphohydrolase (EC 3.1.3.27), encoded by SF1_S9_assembly.RAST.CDS.1720 or SF1_S9_assembly.RAST.CDS.1720_mRNA.
- Glycerol-3-phosphate + CDP-1,2-didodecanoylglycerol <=> CMP + Phosphatidylglycerophosphate didodecanoyl in the cytosol. Phosphatidylglycerol synthase (n-C12:0) (EC 2.7.8.5), encoded by SF1_S9_assembly.RAST.CDS.478 or SF1_S9_assembly.RAST.CDS.478_mRNA.
- H2O + Phosphatidylglycerophosphate didodecanoyl => Phosphate + H+ + Phosphatidylglycerol didodecanoyl in the cytosol. phosphatidylglycerol phosphate phosphatase (n-C14:0) (EC 3.1.3.27), encoded by SF1_S9_assembly.RAST.CDS.1720 or SF1_S9_assembly.RAST.CDS.1720_mRNA.
- Glycerol-3-phosphate + CDP-1,2-dihexadec-9-enoylglycerol <=> CMP + Phosphatidylglycerophosphate dihexadec-9-enoyl in the cytosol. Phosphatidylglycerol synthase (n-C16:1) (EC 2.7.8.5), encoded by SF1_S9_assembly.RAST.CDS.478 or SF1_S9_assembly.RAST.CDS.478_mRNA.
- H2O + Phosphatidylglycerophosphate dihexadec-9-enoyl => Phosphate + H+ + Phosphatidylglycerol dihexadec-9-enoyl in the cytosol. phosphatidylglycerol phosphate phosphatase (n-C16:1) (EC 3.1.3.27), encoded by SF1_S9_assembly.RAST.CDS.1720 or SF1_S9_assembly.RAST.CDS.1720_mRNA.
- H2O + 1-Acyl-sn-glycero-3-phosphoglycerol hexadec-9-enoyl <=> H+ + Glycerophosphoglycerol + hexadecenoate in the cytosol. Lysophospholipase L1 (2-acylglycerophosphoglycerol, n-C16:1) (periplasm) (EC 3.1.1.5), encoded by SF1_S9_assembly.RAST.CDS.3044 or SF1_S9_assembly.RAST.CDS.3044_mRNA.
- H2O + Glycerophosphoglycerol => H+ + Glycerol-3-phosphate + Glycerol in the cytosol. Glycerophosphodiester phosphodiesterase (Glycerophosphoglycerol) (EC 3.1.4.46), encoded by SF1_S9_assembly.RAST.CDS.3084 or SF1_S9_assembly.RAST.CDS.3084_mRNA.
- H2O + 2-Acyl-sn-glycero-3-phosphoglycerol dodecanoyl <=> H+ + ddca + Glycerophosphoglycerol in the cytosol. Lysophospholipase L2 (2-acylglycerophosphoglycerol, n-C12:0) (EC 3.1.1.5), encoded by SF1_S9_assembly.RAST.CDS.3044 or SF1_S9_assembly.RAST.CDS.3044_mRNA.
- H2O + 1-Acyl-sn-glycero-3-phosphoethanolamine dodecanoyl <=> H+ + Glycerophosphoethanolamine + ddca in the cytosol. Lysophospholipase L1 (2-acylglycerophosphoethanolamine, n-C12:0) (periplasm) (EC 3.1.1.5), encoded by SF1_S9_assembly.RAST.CDS.3044 or SF1_S9_assembly.RAST.CDS.3044_mRNA.
- H2O + 2-Acyl-sn-glycero-3-phosphoethanolamine octadec-11-enoyl <=> H+ + Glycerophosphoethanolamine + octadecenoate in the cytosol. Lysophospholipase L2 (2-acylglycerophosphoethanolamine, n-C18:1) (EC 3.1.1.5), encoded by SF1_S9_assembly.RAST.CDS.3044 or SF1_S9_assembly.RAST.CDS.3044_mRNA.
- H2O + 2-Acyl-sn-glycero-3-phosphoethanolamine (n-C18:0) <=> H+ + Glycerophosphoethanolamine + ocdca in the cytosol. Lysophospholipase L2 (2-acylglycerophosphoethanolamine, n-C18:0) (EC 3.1.1.5), encoded by SF1_S9_assembly.RAST.CDS.3044 or SF1_S9_assembly.RAST.CDS.3044_mRNA.
- H2O + 1-Acyl-sn-glycero-3-phosphoethanolamine tetradecanoyl <=> H+ + Glycerophosphoethanolamine + Myristic acid in the cytosol. Lysophospholipase L1 (2-acylglycerophosphoethanolamine, n-C14:0) (periplasm) (EC 3.1.1.5), encoded by SF1_S9_assembly.RAST.CDS.3044 or SF1_S9_assembly.RAST.CDS.3044_mRNA.
- H2O + 1-Acyl-sn-glycero-3-phosphoethanolamine hexadecanoyl <=> H+ + Palmitate + Glycerophosphoethanolamine in the cytosol. Lysophospholipase L1 (2-acylglycerophosphoethanolamine, n-C16:0) (periplasm) (EC 3.1.1.5), encoded by SF1_S9_assembly.RAST.CDS.3044 or SF1_S9_assembly.RAST.CDS.3044_mRNA.
- H2O + 1-Acyl-sn-glycero-3-phosphoglycerol hexadecanoyl <=> H+ + Palmitate + Glycerophosphoglycerol in the cytosol. Lysophospholipase L1 (2-acylglycerophosphoglycerol, n-C16:0) (periplasm) (EC 3.1.1.5), encoded by SF1_S9_assembly.RAST.CDS.3044 or SF1_S9_assembly.RAST.CDS.3044_mRNA.
- H2O + 1-Acyl-sn-glycero-3-phosphoglycerol octadecanoyl <=> H+ + ocdca + Glycerophosphoglycerol in the cytosol. Lysophospholipase L1 (2-acylglycerophosphoglycerol, n-C18:0) (periplasm) (EC 3.1.1.5), encoded by SF1_S9_assembly.RAST.CDS.3044 or SF1_S9_assembly.RAST.CDS.3044_mRNA.
- ATP + ocdca + 2-Acyl-sn-glycero-3-phosphoethanolamine (n-C18:0) => PPi + AMP + H+ + phosphatidylethanolamine dioctadecanoyl in the cytosol. 2-acyl-glycerophospho-ethanolamine acyltransferase (n-C18:0) (EC 2.3.1.40), encoded by SF1_S9_assembly.RAST.CDS.4110 or SF1_S9_assembly.RAST.CDS.4110.
- ATP + ocdca + 2-Acyl-sn-glycero-3-phosphoglycerol octadecanoyl => PPi + AMP + H+ + Phosphatidylglycerol dioctadecanoyl in the cytosol. 2-acyl-glycerophospho-glycerol acyltransferase (n-C18:0) (EC 2.3.1.40), encoded by SF1_S9_assembly.RAST.CDS.4110 or SF1_S9_assembly.RAST.CDS.4110.